Phosphatidylcholine Biosynthesis PC(16:1(9Z)/22:5(4Z,7Z,10Z,13Z,16Z)) (SMP0070112, PW071128)

Organism: Mus musculus
Category: Metabolite Pathway / Metabolic

Summary:
Phosphatidylcholines (PC) are a class of phospholipids that incorporate a phosphocholine headgroup into a diacylglycerol backbone. They are the most abundant phospholipid in eukaryotic cell membranes and has both structural and signalling roles. In eukaryotes, there exist two phosphatidylcholine biosynthesis pathways: the Kennedy pathway and the methylation pathway. The Kennedy pathway begins with the direct phosphorylation of free choline into phosphocholine followed by conversion into CDP-choline and subsequently phosphatidylcholine. It is the major synthesis route in animals. The methylation pathway involves the 3 successive methylations of phosphatidylethanolamine to form phosphatidylcholine. The first reaction of the Kennedy pathway involves the cytosol-localized enzyme choline/ethanolamine kinase catalyzing the conversion of choline into phosphocholine. Second, choline-phosphate cytidylyltransferase, localized to the endoplasmic reticulum membrane, catalyzes the conversion of phosphocholine to CDP-choline. Last, choline/ethanolaminephosphotransferase catalyzes phosphatidylcholine biosynthesis from CDP-choline. It requires either magnesium or manganese ions as cofactors. A parallel Kennedy pathway forms phosphatidylethanolamine from ethanolamine - the only difference being a different enzyme, ethanolamine-phosphate cytidylyltransferase, catalyzing the second step. Phosphatidylethanolamine is also synthesized from phosphatidylserine in the mitochondrial membrane by phosphatidylserine decarboxylase. Phosphatidylethanolamine funnels into the methylation pathway in which phosphatidylethanolamine N-methyltransferase (PEMT) then catalyzes three sequential N-methylation steps to convert phosphatidylethanolamine to phosphatidylcholine. PEMT uses S-adenosyl-L-methionine as a methyl donor.

Reactions and transport:
1. Ethanolamine + Adenosine triphosphate => Adenosine diphosphate + Hydrogen Ion + O-Phosphoethanolamine; catalysed by Choline kinase alpha (Chka); EC 2.7.1.82
2. Cytidine triphosphate + O-Phosphoethanolamine => CDP-Ethanolamine + Pyrophosphate; catalysed by Ethanolamine-phosphate cytidylyltransferase (Pcyt2); EC 2.7.7.14
3. CDP-Ethanolamine + DG(16:1(9Z)/22:5(4Z,7Z,10Z,13Z,16Z)/0:0) => Cytidine monophosphate + PE(16:1(9Z)/22:5(4Z,7Z,10Z,13Z,16Z)); catalysed by Choline/ethanolaminephosphotransferase 1 (Cept1)
4. Transport: PE(16:1(9Z)/22:5(4Z,7Z,10Z,13Z,16Z)) [Mitochondrial Inner Membrane] => PE(16:1(9Z)/22:5(4Z,7Z,10Z,13Z,16Z)) [Mitochondrial membrane]
5. Transport: PE(16:1(9Z)/22:5(4Z,7Z,10Z,13Z,16Z)) [Endoplasmic Reticulum Membrane] => PE(16:1(9Z)/22:5(4Z,7Z,10Z,13Z,16Z)) [Mitochondrial membrane]
6. PE(16:1(9Z)/22:5(4Z,7Z,10Z,13Z,16Z)) + S-Adenosylmethionine => S-Adenosylhomocysteine + PE-NMe(16:1(9Z)/22:5(4Z,7Z,10Z,13Z,16Z)); catalysed by Phosphatidylethanolamine N-methyltransferase (Pemt)
7. PE-NMe(16:1(9Z)/22:5(4Z,7Z,10Z,13Z,16Z)) + S-Adenosylmethionine => S-Adenosylhomocysteine + PE-NMe2(16:1(9Z)/22:5(4Z,7Z,10Z,13Z,16Z)); catalysed by Phosphatidylethanolamine N-methyltransferase (Pemt); EC 2.1.1.71
8. PE-NMe2(16:1(9Z)/22:5(4Z,7Z,10Z,13Z,16Z)) + S-Adenosylmethionine => S-Adenosylhomocysteine + PC(16:1(9Z)/22:5(4Z,7Z,10Z,13Z,16Z)); catalysed by Phosphatidylethanolamine N-methyltransferase (Pemt); EC 2.1.1.71
9. Transport: PC(16:1(9Z)/22:5(4Z,7Z,10Z,13Z,16Z)) [Endoplasmic Reticulum Membrane] => PC(16:1(9Z)/22:5(4Z,7Z,10Z,13Z,16Z)) [Mitochondrial membrane]
10. Choline + Adenosine triphosphate => Adenosine diphosphate + Phosphorylcholine; catalysed by Choline kinase alpha (Chka)
11. Cytidine triphosphate + Phosphorylcholine => CDP-Choline + Pyrophosphate; catalysed by Choline-phosphate cytidylyltransferase A (Pcyt1a); EC 2.7.7.15
12. DG(16:1(9Z)/22:5(4Z,7Z,10Z,13Z,16Z)/0:0) + CDP-Choline => Cytidine monophosphate + Hydrogen Ion + PC(16:1(9Z)/22:5(4Z,7Z,10Z,13Z,16Z)); catalysed by Choline/ethanolaminephosphotransferase 1 (Cept1)
13. PS(16:1(9Z)/22:5(4Z,7Z,10Z,13Z,16Z)) => PE(16:1(9Z)/22:5(4Z,7Z,10Z,13Z,16Z)) + Carbon dioxide; catalysed by Phosphatidylserine decarboxylase proenzyme, mitochondrial (Pisd)

Proteins:
Choline-phosphate cytidylyltransferase A (Pcyt1a, P49586); Ethanolamine-phosphate cytidylyltransferase (Pcyt2, Q922E4); Choline kinase alpha (Chka, O54804); Choline/ethanolaminephosphotransferase 1 (Cept1, Q8BGS7); Phosphatidylethanolamine N-methyltransferase (Pemt, Q61907); Phosphatidylserine decarboxylase proenzyme, mitochondrial (Pisd, Q8BSF4)

Metabolites:
Adenosine diphosphate; Adenosine triphosphate; CDP-Choline; CDP-Ethanolamine; Carbon dioxide; Choline; Cytidine monophosphate; Cytidine triphosphate; DG(16:1(9Z)/22:5(4Z,7Z,10Z,13Z,16Z)/0:0); Ethanolamine; Hydrogen Ion; O-Phosphoethanolamine; PC(16:1(9Z)/22:5(4Z,7Z,10Z,13Z,16Z)); PE(16:1(9Z)/22:5(4Z,7Z,10Z,13Z,16Z)); PE-NMe(16:1(9Z)/22:5(4Z,7Z,10Z,13Z,16Z)); PE-NMe2(16:1(9Z)/22:5(4Z,7Z,10Z,13Z,16Z)); PS(16:1(9Z)/22:5(4Z,7Z,10Z,13Z,16Z)); Phosphorylcholine; Pyrophosphate; S-Adenosylhomocysteine; S-Adenosylmethionine

References:
PMID 15489334, PMID 21183079, PMID 19468303, PMID 15161093, PMID 12693553